Pantothenate and CoA biosynthesis in Levilactobacillus brevis
Subsystem of Lactobacillus brevis strain JK09 (Tjmoutinho/Lactobacillus), a genome-scale metabolic model of Levilactobacillus brevis. It holds 10 reactions and 5 genes.
The model file names no subsystems; reactions are grouped by the subsystem or pathway that their identifiers have in BiGG, VMH, KEGG or MetaCyc, so a group may be only a fragment of its pathway.

1. ATP:pantothenate 4'-phosphotransferase, EC 2.7.1.33
   ATP + PAN ⇌ ADP + H+ + 4-phosphopantothenate  (cytosol)
   Genes: 1580_._133_._peg_._1942 or 1580_._133_._peg_._1942

2. (R)-4'-Phosphopantothenate:L-cysteine ligase, EC 6.3.2.5
   CTP + L-Cysteine + 4-phosphopantothenate → PPi + CMP + 2 H+ + (R)-4'-Phosphopantothenoyl-L-cysteine  (cytosol)
   Genes: 1580_._133_._peg_._957

3. ATP:pantothenate 4'-phosphotransferase, EC 2.7.1.33
   ATP + N-Pantothenoylcysteine ⇌ ADP + H+ + (R)-4'-Phosphopantothenoyl-L-cysteine  (cytosol)
   Genes: 1580_._133_._peg_._1942

4. N-[(R)-4'-Phosphopantothenoyl]-L-cysteine carboxy-lyase, EC 4.1.1.36
   H+ + (R)-4'-Phosphopantothenoyl-L-cysteine → CO2 + Phosphopantetheine  (cytosol)
   Genes: 1580_._133_._peg_._957 and 1580_._133_._peg_._957

5. ATP:pantetheine-4'-phosphate adenylyltransferase, EC 2.7.7.3
   ATP + Phosphopantetheine ⇌ PPi + Dephospho-CoA  (cytosol)
   Genes: 1580_._133_._peg_._1487

6. ATP:dephospho-CoA 3'-phosphotransferase, EC 2.7.1.24
   ATP + Dephospho-CoA → ADP + CoA + H+  (cytosol)
   Genes: 1580_._133_._peg_._608

7. ATP:pantothenate 4'-phosphotransferase, EC 2.7.1.33, 2.7.1.34
   ATP + Pantetheine ⇌ ADP + H+ + Phosphopantetheine  (cytosol)
   Genes: 1580_._133_._peg_._1942

8. (R)-4'-Phosphopantothenate:L-cysteine ligase, EC 6.3.2.5, 6.3.2.51
   ATP + L-Cysteine + 4-phosphopantothenate → PPi + AMP + 2 H+ + (R)-4'-Phosphopantothenoyl-L-cysteine  (cytosol)
   Genes: 1580_._133_._peg_._957

9. (R)-Pantoate:NADP+ 2-oxidoreductase, EC 1.1.1.169
   NADP + Pantoate ⇌ NADPH + H+ + 2-Dehydropantoate  (cytosol)
   Genes: 1580_._133_._peg_._2521 or 1580_._133_._peg_._2521

10. CoA:apo-[acyl-carrier-protein] pantetheinephosphotransferase, EC 2.7.8.-, 2.7.8.7
   CoA + apo-ACP → Adenosine 3-5-bisphosphate + ACP  (cytosol)

Genes: 1580_._133_._peg_._957, 1580_._133_._peg_._608, 1580_._133_._peg_._1487, 1580_._133_._peg_._1942, 1580_._133_._peg_._2521